model_spneumoniaeR6 (BioSystemsUM/biomeneco): Reactions with no subsystem
Organism: an organism or community that the file does not name
87 reactions and 20 genes.

reaction | equation | compartment | EC | gene rule | PMID
EX_C00001_out_b | C00001 H2O <-> | outacellular | - | - | -
EX_C00262_out_b | C00262 Hypoxanthine <-> | outacellular | - | - | -
EX_C00124_out_b | C00124 D-Galactose <-> | outacellular | - | - | -
EX_C00140_out_b | C00140 N-Acetyl-D-glucosamine <-> | outacellular | - | - | -
EX_C00106_out_b | C00106 Uracil <-> | outacellular | - | - | -
EX_Biomass_out_b | Biomass_Biomass <-> | outacellular | - | - | -
EX_C00159_out_b | C00159 D-Mannose <-> | outacellular | - | - | -
EX_C00047_out_b | C00047 L-Lysine <-> | outacellular | - | - | -
EX_C00147_out_b | C00147 Adenine <-> | outacellular | - | - | -
EX_C00255_out_b | C00255 Riboflavin <-> | outacellular | - | - | -
EX_C00041_out_b | C00041 L-Alanine <-> | outacellular | - | - | -
EX_C00186_out_b | C00186 (S)-Lactate <-> | outacellular | - | - | -
EX_C00022_out_b | C00022 Pyruvate <-> | outacellular | - | - | -
EX_C00025_out_b | C00025 L-Glutamate <-> | outacellular | - | - | -
EX_C00033_out_b | C00033 Acetate <-> | outacellular | - | - | -
EX_C00378_out_b | C00378 Thiamine <-> | outacellular | - | - | -
EX_C00153_out_b | C00153 Nicotinamide <-> | outacellular | - | - | -
EX_C00183_out_b | C00183 L-Valine <-> | outacellular | - | - | -
EX_C00014_out_b | C00014 NH3 <-> | outacellular | - | - | -
EX_C01330_out_b | C01330_Sodium cation_Na <-> | outacellular | - | - | -
EX_C00011_out_b | C00011 CO2 <-> | outacellular | - | - | -
EX_C03089_in_b | C03089 5-Methylthio-D-ribose <-> | outacellular | - | - | -
EX_C00073_out_b | C00073 L-Methionine <-> | outacellular | - | - | -
EX_C00027_out_b | C00027_Hydrogen peroxide_H2O2 <-> | outacellular | - | - | -
EX_C00492_out_b | C00492 Raffinose <-> | outacellular | - | - | -
EX_C00504_out_b | C00504 Folate <-> | outacellular | - | - | -
EX_C00079_out_b | C00079 L-Phenylalanine <-> | outacellular | - | - | -
EX_C00134_out_b | C00134 Putrescine <-> | outacellular | - | - | -
EX_C00750_out_b | C00750 Spermine <-> | outacellular | - | - | -
EX_C00062_out_b | C00062 L-Arginine <-> | outacellular | - | - | -
EX_C00065_out_b | C00065 L-Serine <-> | outacellular | - | - | -
EX_C00120_out_b | C00120 Biotin <-> | outacellular | - | - | -
EX_C00123_out_b | C00123 L-Leucine <-> | outacellular | - | - | -
EX_C00049_out_b | C00049 L-Aspartate <-> | outacellular | - | - | -
EX_C00082_out_b | C00082 L-Tyrosine <-> | outacellular | - | - | -
EX_C01762_out_b | C01762 Xanthosine <-> | outacellular | - | - | -
EX_C00135_out_b | C00135 L-Histidine <-> | outacellular | - | - | -
EX_C00188_out_b | C00188 L-Threonine <-> | outacellular | - | - | -
EX_C00243_out_b | C00243 Lactose <-> | outacellular | - | - | -
EX_C00288_out_b | C00288 HCO3- <-> | outacellular | - | - | -
EX_C00864_out_b | C00864 Pantothenate <-> | outacellular | - | - | -
EX_C00148_out_b | C00148 L-Proline <-> | outacellular | - | - | -
EX_C00009_out_b | C00009 Orthophosphate <-> | outacellular | - | - | -
EX_C00266_out_b | C00266 Glycolaldehyde <-> | outacellular | - | - | -
EX_C00058_out_b | C00058 Formate <-> | outacellular | - | - | -
EX_C00097_out_b | C00097 L-Cysteine <-> | outacellular | - | - | -
EX_C00152_out_b | C00152 L-Asparagine <-> | outacellular | - | - | -
EX_C00089_out_b | C00089 Sucrose <-> | outacellular | - | - | -
EX_C00064_out_b | C00064 L-Glutamine <-> | outacellular | - | - | -
EX_C00078_out_b | C00078 L-Tryptophan <-> | outacellular | - | - | -
EX_C01613_out_b | C01613 Stachyose <-> | outacellular | - | - | -
EX_C00122_out_b | C00122 Fumarate <-> | outacellular | - | - | -
EX_C00059_out_b | C00059 Sulfate <-> | outacellular | - | - | -
EX_C00114_out_b | C00114 Choline <-> | outacellular | - | - | -
EX_C00267_out_b | C00267 alpha-D-Glucose <-> | outacellular | - | - | -
EX_C00469_out_b | C00469 Ethanol <-> | outacellular | - | - | -
EX_C00253_out_b | C00253 Nicotinate <-> | outacellular | - | - | -
EX_C00080_out_b | C00080 H+ <-> | outacellular | - | - | -
EX_C00116_out_b | C00116 Glycerol <-> | outacellular | - | - | -
EX_C00037_out_b | C00037 Glycine <-> | outacellular | - | - | -
EX_C00042_out_b | C00042 Succinate <-> | outacellular | - | - | -
EX_C00242_out_b | C00242 Guanine <-> | outacellular | - | - | -
EX_C00250_out_b | C00250 Pyridoxal <-> | outacellular | - | - | -
EX_C14818_out_b | C14818 Fe2+ <-> | outacellular | - | - | -
EX_C00392_out_b | C00392 Mannitol <-> | outacellular | - | - | -
EX_C00407_out_b | C00407 L-Isoleucine <-> | outacellular | - | - | -
EX_C00007_out_b | C00007 Oxygen <-> | outacellular | - | - | -
R02060_C3_in: alpha-D-Glucosamine1-phosphate<=>D-Glucosamine6-phosphate | alpha-D-Glucosamine 1-phosphate <-> D-Glucosamine 6-phosphate | inlasmic | 5.4.2.10 | glmM [spr1417] | -
R00765_C3_in: D-Glucosamine6-phosphate+H2O=>beta-D-Fructose6-phosphate+NH3 | H2O + D-Glucosamine 6-phosphate -> beta-D-Fructose 6-phosphate + NH3 | inlasmic | 3.5.99.6 | nagB [spr1272] | -
R01515_C3_in: 3-Phospho-D-glyceroylphosphate+H2O=>3-Phospho-D-glycerate+Orthophosphate | H2O + 3-Phospho-D-glyceroyl phosphate -> Orthophosphate + 3-Phospho-D-glycerate | inlasmic | 3.6.1.7 | acyP [spr1789] | -
R00004_C3_in: Diphosphate+H2O=>2Orthophosphate | H2O + Diphosphate -> 2 Orthophosphate | inlasmic | 3.6.1.1 | ppaC [spr1389] | -
R00619_C3_in: ATP+Thiamine=>AMP+Thiamindiphosphate | Thiamine + ATP -> AMP + Thiamin diphosphate | inlasmic | 2.7.6.2 | spr1796 | -
R06863_C3_in: Sedoheptulose7-phosphate+Thiamindiphosphate<=>alpha,beta-Dihydroxyethyl-TPP+D-Ribose5-phosphate+H+ | Thiamin diphosphate + Sedoheptulose 7-phosphate <-> alpha,beta-Dihydroxyethyl-TPP + H+ + D-Ribose 5-phosphate | inlasmic | 2.2.1.1 | tktA [spr1841] or tktN [spr1937] or tktC [spr1936] | -
R06861_C3_in: D-Xylulose5-phosphate+Thiamindiphosphate=>alpha,beta-Dihydroxyethyl-TPP+D-Glyceraldehyde3-phosphate+H+ | D-Xylulose 5-phosphate + Thiamin diphosphate -> alpha,beta-Dihydroxyethyl-TPP + H+ + D-Glyceraldehyde 3-phosphate | inlasmic | 2.2.1.1, 2.2.1.3 | tktA [spr1841] or tktC [spr1936] or tktN [spr1937] | -
R00281_C3_in: O2+2NADH+2H+=>2H2O+2NAD+ | 2 NADH + Oxygen + 2 H+ -> 2 H2O + 2 NAD+ | inlasmic | 1.6.99.3 | nrd [spr0546] or nox [spr1323] | -
R08549_C3_in: 2-Oxoglutarate+CoA+NAD+=>Succinyl-CoA+CO2+NADH+H+ | 2-Oxoglutarate + CoA + NAD+ -> NADH + H+ + Succinyl-CoA + CO2 | inlasmic | 1.2.4.2, 1.8.1.4, 2.3.1.61 | acoL [spr1048] | -
R10092_C3_in: HCO3-+H+<=>CO2+H2O | H+ + HCO3- <-> H2O + CO2 | inlasmic | 4.2.1.1 | spr0026 | -
R00921_C3_in: Propanoyl-CoA+Orthophosphate=>Propanoylphosphate+CoA | Orthophosphate + Propanoyl-CoA -> CoA + Propanoyl phosphate | inlasmic | 2.3.1.8 | pta [spr1007] | -
R02059_C3_in: N-Acetyl-D-glucosamine6-phosphate+H2O=>D-Glucosamine6-phosphate+Acetate | H2O + N-Acetyl-D-glucosamine 6-phosphate -> D-Glucosamine 6-phosphate + Acetate | inlasmic | 3.5.1.25 | nagA [spr1867] | -
R08698_C3_in: Dehydroalanine+H2O<=>Pyruvate+NH3 | H2O + Dehydroalanine <-> NH3 + Pyruvate | inlasmic | 4.3.1.17 | sdaB [spr0095] or sdaA [spr0094] | -
R00209_C3_in: Pyruvate+CoA+NAD+=>Acetyl-CoA+CO2+NADH+H+ | CoA + Pyruvate + NAD+ -> NADH + H+ + Acetyl-CoA + CO2 | inlasmic | 1.2.4.1, 1.8.1.4, 2.3.1.12 | acoC [spr1049] or acoL [spr1048] | -
R05332_C3_in: Acetyl-CoA+alpha-D-Glucosamine1-phosphate=>CoA+N-Acetyl-alpha-D-glucosamine1-phosphate | Acetyl-CoA + alpha-D-Glucosamine 1-phosphate -> CoA + N-Acetyl-alpha-D-glucosamine 1-phosphate | inlasmic | 2.3.1.157 | glmU [spr0891] | -
R00416_C3_in: UTP+N-Acetyl-alpha-D-glucosamine1-phosphate<=>Diphosphate+UDP-N-acetyl-alpha-D-glucosamine | N-Acetyl-alpha-D-glucosamine 1-phosphate + UTP <-> UDP-N-acetyl-alpha-D-glucosamine + Diphosphate | inlasmic | 2.7.7.23 | glmU [spr0891] | -
R00418_C3_in: UDP-N-acetyl-alpha-D-glucosamine<=>UDP-N-acetyl-D-galactosamine | UDP-N-acetyl-alpha-D-glucosamine <-> UDP-N-acetyl-D-galactosamine | inlasmic | 5.1.3.2, 5.1.3.7 | galE [spr1647] or galE [spr1460] | -
R00188_C3_in: Adenosine3',5'-bisphosphate+H2O=>AMP+Orthophosphate | H2O + Adenosine 3',5'-bisphosphate -> AMP + Orthophosphate | inlasmic | 3.1.3.7 | - | -
R01525_C3_in: D-Ribulose5-phosphate+NADPH+H+=>D-Ribitol5-phosphate+NADP+ | D-Ribulose 5-phosphate + H+ + NADPH -> NADP+ + D-Ribitol 5-phosphate | inlasmic | 1.1.1.137 | spr1148 | -
R01524_C3_in: D-Ribulose5-phosphate+NADH+H+=>D-Ribitol5-phosphate+NAD+ | NADH + D-Ribulose 5-phosphate + H+ -> D-Ribitol 5-phosphate + NAD+ | inlasmic | 1.1.1.137 | spr1148 | -

Genes: glmM, acyP, nagB, ppaC, spr1796, acoC, acoL, nrd, nox, spr0026, pta, nagA, sdaB, sdaA, glmU, tktA, tktN, tktC, galE, spr1148